Tyrosine metabolism in Lactobacillus salivarius NIAS840
Subsystem of AGORA2 Lactobacillus salivarius NIAS840, a genome-scale metabolic model of Lactobacillus salivarius NIAS840, version 2.01. It holds 3 reactions and 10 genes.
Reactions are grouped by the subsystem they have in other AGORA2 strains.

- 3,4-Dihydroxymandelaldehyde + H+ + NADH <=> 3,4-Dihydroxyphenylethyleneglycol + NAD+ in the cytoplasm. 3, 4-Dihydroxyphenylethyleneglycol:NAD+ Oxidoreductase (EC 1.1.1.1), encoded by NIAS840_RS03450 or NIAS840_RS09430. Rhea 31150; KEGG R04880; MetaNetX MNXR94833.
- 2-Oxoglutarate + L-tyrosine <=> 3-(4-hydroxyphenyl)pyruvate + L-glutamate in the cytoplasm. Tyrosine Transaminase (EC 2.6.1.1, 2.6.1.5, 2.6.1.57, 2.6.1.9), encoded by 1029822.3.1137_21.peg or 1029822.3.468_21.peg or 1029822.3.48_18.peg or 1029822.3.54_21.peg. KEGG R00734; MetaNetX MNXR105000.
- 2 3-(4-hydroxyphenyl)pyruvate + O2 => 2 4-hydroxyphenylacetate + 2 CO2 in the cytoplasm. 4-Hydroxyphenylpyruvate:oxygen oxidoreductase (decarboxylating), encoded by NIAS840_RS03735 or WP_003705645.1 or WP_003705284.1 or NIAS840_RS01910.

Genes: NIAS840_RS03450, NIAS840_RS09430, NIAS840_RS03735, WP_003705645.1, WP_003705284.1, NIAS840_RS01910, 1029822.3.1137_21.peg, 1029822.3.468_21.peg, 1029822.3.48_18.peg, 1029822.3.54_21.peg